One subsystem of Path2Models BMID000000140256, a genome-scale metabolic model of Streptococcus agalactiae serotype Ia (strain ATCC 27591 / A909 / CDC SS700): 3 reactions and 2 genes.
The model assigns no subsystems; reactions are grouped by the KEGG pathway of their KEGG reaction, so a group may be only a fragment of its pathway. Arrows are two-way because the pipeline did not curate directions.

reaction | equation | compartment | EC | gene rule | PMID
Acetyl-CoA:acetyl-CoA C-acetyltransferase | CoA + acetoacetyl-CoA(4-) <=> 2 acetyl-CoA(4-) | intracellular | 2.3.1.16, 2.3.1.9 | SAK_0568 | -
(S)-3-Hydroxybutanoyl-CoA:NAD+ oxidoreductase | H(+) + NADH(2-) + acetoacetyl-CoA(4-) <=> (S)-3-hydroxybutanoyl-CoA(4-) + NAD(+) | intracellular | 1.1.1.157, 1.1.1.211, 1.1.1.35 | SAK_1685 | -
(S)-3-Hydroxybutanoyl-CoA hydro-lyase | H2O + crotonoyl-CoA(4-) <=> (S)-3-hydroxybutanoyl-CoA(4-) | intracellular | 4.2.1.-, 4.2.1.116, 4.2.1.17, 4.2.1.55 | - | -

Subsystem: Lysine degradation